tricarboxylic acid cycle, glyoxylate cycle in an organism or community that the file does not name
Subsystem of ArabidopsisCoreModel (emilpaulitz/PCM), a genome-scale metabolic model of an organism or community that the file does not name. It holds 4 reactions and 7 genes.

- NAD+ + Malate ⇌ H+ + NADH + Oxaloacetate in the mitochondrion. Mal dehydrogenase (EC 1.1.1.37), encoded by At1g53240 or At3g15020. KEGG R00342.
- Acetyl-Coenzyme A + Oxaloacetate + H2O → H+ + CoA + Citrate in the mitochondrion. Cit synthase (EC 2.3.3.1), encoded by CSY4 or CSY5. KEGG R00351.
- Citrate ⇌ H2O + cis-Aconitate in the mitochondrion. Aconitase dehydration (EC 4.2.1.3), encoded by ACO1 or ACO3 or ACO2. KEGG R01325.
- H2O + cis-Aconitate ⇌ Isocitrate in the mitochondrion. Aconitase hydration (EC 4.2.1.3), encoded by ACO1 or ACO3 or ACO2. KEGG R01900.

Genes: CSY4, CSY5, ACO1, ACO3, ACO2, At1g53240, At3g15020